A KEGG organism pathway
Organism: Sphingopyxis sp. EG6 (Prokaryotes > Bacteria > Alphaproteobacteria > Sphingopyxis)
The steps and any description are KEGG's general ones. This genome's genes are matched to them by orthology.
Only part of this genome's gene assignments is listed here.

Reactions:
Palmitoyl-CoA => Hexadecanoic acid. Palmitoyl-CoA + H2O <=> CoA + Hexadecanoic acid (R01274, EC 3.1.2.20). Catalysed by acyl-CoA thioesterase II: SPYCW_0878.

The pathway described above: Biosynthesis of unsaturated fatty acids - Sphingopyxis sp. EG6
KEGG pathway speg01040
Class: Metabolism > Lipid metabolism
